BPE_RA9 (Devlin-Moyer/macaw): 5-nitroanthranilate degradation
Organism: an organism or community that the file does not name
3 reactions and 3 genes.

1. 2-oxo-3-(5-oxofuran-2-ylidene)propanoate lactonase (RXN-13371), EC 3.1.1.91
   2-oxo-3-(5-oxofuran-2-ylidene)propanoate + H2O => 3-maleylpyruvate + H+  (system)
   Genes: BP2713

2. maleylpyruvate cis-trans isomerase;maleylpyruvate isomerase (MALEYLPYRUVATE-ISOMERASE-RXN), EC 5.2.1.4
   3-maleylpyruvate => 3-fumarylpyruvate  (system)
   Genes: BP1238

3. 3-fumarylpyruvate hydrolase (RXN-10445), EC 3.7.1.20
   3-fumarylpyruvate + H2O => fumarate + H+ + pyruvate  (system)
   Genes: BP2532
   Evidence: PMID 2256782

Genes: BP2532, BP1238, BP2713